One subsystem of P1_H11 (Mvgnu/glyclact), a genome-scale metabolic model of an organism or community that the file does not name: 9 reactions and 2 genes.
The model file names no subsystems; reactions are grouped by the subsystem or pathway that their identifiers have in BiGG, VMH, KEGG or MetaCyc, so a group may be only a fragment of its pathway.

1. Benzoate 1,2-dioxygenase, EC 1.14.12.10
   Benzoate + H+ + NADH + O2 -> Cis-1,2-Dihydroxycyclohexa-3,5-diene-1-carboxylate + NAD+  (cytosol)

2. 1,2-dihydrodihydroxybenzoate dehydrogenase, EC 1.3.1.25
   Cis-1,2-Dihydroxycyclohexa-3,5-diene-1-carboxylate + NAD+ -> Catechol + CO2 + NADH  (cytosol)

3. VanillinNAD oxidoreductase, EC 1.2.1.67
   H2O + NAD+ + Vanillin -> 2 H+ + NADH + Vanillate  (cytosol)

4. Vanillateoxygen oxidoreductase  demethylating, EC 1.14.13.82
   H+ + NADH + O2 + Vanillate -> 3,4-Dihydroxybenzoate + Formaldehyde + H2O + NAD+  (cytosol)
   Genes: NHGGOKFI_01851

5. Protocatechuate 3 4 dioxygenase, EC 1.13.11.3
   3,4-Dihydroxybenzoate + O2 -> Cis,cis-Butadiene-1,2,4-tricarboxylate + 2 H+  (cytosol)

6. 3 carboxy cis cis muconate cycloisomerase, EC 5.5.1.2
   Cis,cis-Butadiene-1,2,4-tricarboxylate + H+ -> 4-Carboxymuconolactone  (cytosol)

7. 4-CARBOXYMUCONOLACTONE-DECARBOXYLASE-RXN, EC 4.1.1.44
   4-Carboxymuconolactone + H+ -> 5-Oxo-4,5-dihydrofuran-2-acetate + CO2  (cytosol)
   Genes: NHGGOKFI_03161

8. 3-oxoadipate enol-lactone hydrolase, EC 3.1.1.24
   5-Oxo-4,5-dihydrofuran-2-acetate + H2O -> 3-Oxoadipate + H+  (cytosol)

9. 3-oxoadipate CoA-transferase, EC 2.8.3.6
   3-Oxoadipate + Succinyl-CoA -> 3-Oxoadipyl-CoA + Succinate  (cytosol)

Subsystem: Aromatic Compounds Degradation, B Ketoadipate pathway